S1SBMLmodel (MolecularBioinformatics/NAD-GSMM): genome-scale metabolic model of Homo sapiens
File mito_objfrac_0.01.xml in the GitHub repository MolecularBioinformatics/NAD-GSMM.

The model has 439 reactions, 367 metabolites and 289 genes. Metabolites by compartment: unknownCompartment1 195, unknownCompartment2 172.

Subsystems (reactions, genes):
- FA synthesis - cytosolic: 32, 3
- Mitochondrial transporters - characterised: 30, 16
- Mitochondrial transporters - uncharacterised: 24, 0
- Boundary Conditions - Misc: 19, 0
- Boundary Conditions - Biomarkers: 17, 0
- FA metabolism: 12, 6
- Mitochondrial transport - diffusion / artificial: 11, 0
- Boundary conditions - nonessential amino acids: 11, 0
- TCA cycle: 10, 17
- Boundary conditions - core: 10, 0
- Glycolysis/gluconeogenesis: 9, 13
- Boundary conditions - essential amino acids: 9, 0
- Tryptophan Metabolism: 8, 6
- Haem Synthesis: 8, 6
- Cardiolipin synthesis: 8, 6
- Fatty acid elongation in mitochondria: 7, 2
- Cysteine degradation II: 7, 4
- Lysine degradation (L-pipecolate pathway): 7, 3
- Folate cytosolic: 7, 5
- Folate mitochondrial: 7, 5
- Pentose phosphate pathway: 6, 5
- TCA cycle periphery: 6, 7
- Carnitine shuttle: 6, 12
- Arginine degradation: 6, 8
- Tyrosine degradation: 6, 6
- Alcohol metabolism: 6, 9
- Cytosolic misc: 5, 14
- Leucine degradation: 5, 9
- Valine degradation: 5, 9
- Lysine degradation (saccharopine pathway): 5, 3
- Serine and glycine biosynthesis: 5, 5
- ROS defense: 5, 5
- Boundary conditions - alternative fuels: 5, 0
- Malate aspartate shuttle: 4, 5
- Isoleucine degradation: 4, 7
- Methionine degradation: 4, 6
- Proline synthesis: 4, 2
- Ornithine degradation (cytosolic): 4, 4
- Glycine degradation: 4, 4
- Histidine degradation: 4, 4
- Urea Cycle: 4, 4
- Glycolysis: 3, 6
- Gluconeogenesis: 3, 4
- Propanoate metabolism: 3, 3
- Glycine cleavage system (GCS): 3, 3
- Purine Nucleotide Cycle: 3, 4
- Haem Degradation: 3, 4
- Mitochondrial transport - lipids: 3, 13
- Boundary Conditions - Lipids: 3, 0
- Reductive carboxylation: 2, 2
- Glycerol phosphate shuttle: 2, 3
- Propanoate synthesis: 2, 2
- Threonine degradation: 2, 2
- Threonine and Methionine degradation: 2, 5
- Methionine and Serine degradation: 2, 2
- Cysteine degradation I: 2, 2
- Tryptophan / Lysine Metabolism: 2, 4
- GABA shunt: 2, 2
- Glutamate degradation/synthesis: 2, 2
- Glutamate degradation/synthesis - cytosolic: 2, 1
- Citrulline biosynthesis: 2, 2
- NOS Signalling: 2, 1
- Glutathione degradation: 2, 3
- Glutathione synthesis: 2, 2
- Phenylalanine degradation: 2, 2
- Creatine ATP buffer: 2, 3
- Objective Function - ATP: 1, 0
- Objective Function - Heme: 1, 0
- Objective Function - Lipid synthesis: 1, 0
- Objective Function - Protein Synthesis: 1, 0
- Electron transport chain CII: 1, 3
- Electron transport chain CV: 1, 18
- Reductive carboxylation / Acetyl-CoA production for biosynthesis: 1, 1
- FA and ketone body metabolism / Ketogenesis: 1, 1
- Butanoate metabolism: 1, 2
- Ketone bodies - degradation: 1, 1
- Ketogenesis: 1, 1
- Cysteine degradation III: 1, 1
- Proline degradation: 1, 1
- Proline degradation/synthesis: 1, 1
- Proline / ornithine degradation: 1, 1
- Ornithine degradation: 1, 1
- GABA shunt - transport: 1, 0
- Glutamine synthesis: 1, 1
- Glutamine degradation: 1, 2
- Glutamine degradation - cytosolic: 1, 2
- Serine degradation: 1, 3
- Asparagine synthesis: 1, 1
- Asparagine degradation: 1, 1
- Beta-alanine synthesis: 1, 1
- Acetate production: 1, 1